AGORA2 Staphylococcus aureus M0831: Lysine metabolism
Organism: Staphylococcus aureus M0831
8 reactions and 10 genes.

1. 4-hydroxy-tetrahydrodipicolinate synthase
   L-Aspartate 4-semialdehyde + Pyruvate <-> 4-hydroxy-tetrahydrodipicolinate + H2O + H+  (cytosol)
   Genes: 1213728.3.908.peg

2. 4-hydroxy-tetrahydrodipicolinate reductase
   4-hydroxy-tetrahydrodipicolinate + H+ + NADH <-> H2O + NAD+ + 2,3,4,5-Tetrahydrodipicolinate  (cytosol)
   Genes: 1213728.3.909.peg

3. L,L-diaminopimelate aminotransferase (irreversible)
   L-glutamate + H2O + H+ + 2,3,4,5-Tetrahydrodipicolinate -> LL-2,6-Diaminoheptanedioate + 2-Oxoglutarate  (cytosol)
   Genes: 1213728.3.910.peg

4. diaminopimelate epimerase, EC 5.1.1.7
   LL-2,6-Diaminoheptanedioate <-> meso-2,6-Diaminoheptanedioate  (cytosol)
   Genes: B464_RS08180
   MetaNetX MNXR1432

5. diaminopimelate decarboxylase, EC 4.1.1.20
   meso-2,6-Diaminoheptanedioate + H+ -> CO2 + L-lysine  (cytosol)
   Genes: 1213728.3.1257_21.peg or 1213728.3.848_21.peg
   MetaNetX MNXR1430

6. lysine decarboxylase, EC 4.1.1.18
   H+ + L-lysine -> 1,5-Diaminopentane + CO2  (cytosol)
   Genes: B464_RS18380
   MetaNetX MNXR3346

7. Acetyl-L,L-diaminopimelate aminotransferase, EC 2.6.1.-
   2-Oxoglutarate + N6-Acetyl-LL-2,6-diaminoheptanedioate <-> N Acetyl L 2 amino 6 oxopimelate + L-glutamate  (cytosol)
   Genes: 1213728.3.34.peg or 1213728.3.911.peg
   MetaNetX MNXR36038

8. N-acetyl-L,L-diaminopimelate deacetylase irreversible
   H2O + N6-Acetyl-LL-2,6-diaminoheptanedioate -> LL-2,6-Diaminoheptanedioate + Acetate  (cytosol)
   Genes: 1213728.3.912_18.peg